Pathway: Folate biosynthesis - Klebsiella pneumoniae subsp. pneumoniae KPNIH29
KEGG pathway kpv00790
Organism: Klebsiella pneumoniae subsp. pneumoniae KPNIH29 (Prokaryotes > Bacteria > Enterobacteria > Klebsiella)
Projected from a reference pathway through KEGG orthologs, so not all of it need apply to this organism.
Only part of this genome's gene assignments is listed here.
Class: Metabolism > Metabolism of cofactors and vitamins

[Tetrahydrofolate biosynthesis, GTP => THF (module M00126, complete in this genome)]
(1) GTP => Formamidopyrimidine nucleoside triphosphate. GTP + H2O <=> Formamidopyrimidine nucleoside triphosphate (R00428, EC 3.5.4.16). Catalysed by GTP cyclohydrolase IA: folE (KPNIH29_18225).
(2) Formamidopyrimidine nucleoside triphosphate => 2,5-Diaminopyrimidine nucleoside triphosphate. Formamidopyrimidine nucleoside triphosphate + H2O <=> 2,5-Diaminopyrimidine nucleoside triphosphate + Formate (R05046, EC 3.5.4.16). Catalysed by GTP cyclohydrolase IA: folE.
(3) 2,5-Diaminopyrimidine nucleoside triphosphate <=> 2,5-Diamino-6-(5'-triphosphoryl-3',4'-trihydroxy-2'-oxopentyl)-amino-4-oxopyrimidine (R05048, EC 3.5.4.16). Catalysed by GTP cyclohydrolase IA: folE.
(4) 2,5-Diamino-6-(5'-triphosphoryl-3',4'-trihydroxy-2'-oxopentyl)-amino-4-oxopyrimidine => 7,8-Dihydroneopterin 3'-triphosphate. 7,8-Dihydroneopterin 3'-triphosphate + H2O <=> 2,5-Diamino-6-(5'-triphosphoryl-3',4'-trihydroxy-2'-oxopentyl)-amino-4-oxopyrimidine (R04639, EC 3.5.4.16). Catalysed by GTP cyclohydrolase IA: folE.
(5) 7,8-Dihydroneopterin 3'-triphosphate => Dihydroneopterin phosphate. 7,8-Dihydroneopterin 3'-triphosphate + H2O <=> Dihydroneopterin phosphate + Diphosphate (R04638, EC 3.6.1.67). Catalysed by dihydroneopterin triphosphate diphosphatase: nudB (KPNIH29_16900).
(6) Dihydroneopterin phosphate => 7,8-Dihydroneopterin. Reaction R04621.
- Alternative to steps 5-6: 7,8-Dihydroneopterin 3'-triphosphate => 7,8-Dihydroneopterin. 7,8-Dihydroneopterin 3'-triphosphate + 3 H2O <=> 7,8-Dihydroneopterin + 3 Orthophosphate (R04620, EC 3.1.3.1). Catalysed by alkaline phosphatase: KPNIH29_05545.
(7) 7,8-Dihydroneopterin => 6-(Hydroxymethyl)-7,8-dihydropterin. 7,8-Dihydroneopterin <=> Glycolaldehyde + 6-(Hydroxymethyl)-7,8-dihydropterin (R03504, EC 4.1.2.25). Catalysed by 7,8-dihydroneopterin aldolase/epimerase/oxygenase: folB (KPNIH29_22800).
(8) 6-(Hydroxymethyl)-7,8-dihydropterin => 6-Hydroxymethyl-7,8-dihydropterin diphosphate. ATP + 6-(Hydroxymethyl)-7,8-dihydropterin <=> AMP + 6-Hydroxymethyl-7,8-dihydropterin diphosphate (R03503, EC 2.7.6.3). Catalysed by 2-amino-4-hydroxy-6-hydroxymethyldihydropteridine diphosphokinase: KPNIH29_04560.
(9) From the product of step 7: 6-(Hydroxymethyl)-7,8-dihydropterin => Dihydropteroate. 6-(Hydroxymethyl)-7,8-dihydropterin + 4-Aminobenzoate <=> Dihydropteroate + H2O (R03066, EC 2.5.1.15). Catalysed by dihydropteroate synthase: folP (KPNIH29_23480).
(10) From the product of step 8: 6-Hydroxymethyl-7,8-dihydropterin diphosphate => Dihydropteroate. 6-Hydroxymethyl-7,8-dihydropterin diphosphate + 4-Aminobenzoate <=> Diphosphate + Dihydropteroate (R03067, EC 2.5.1.15). Catalysed by dihydropteroate synthase: folP.
(11) Dihydropteroate => Dihydrofolate. ATP + Dihydropteroate + L-Glutamate <=> ADP + Orthophosphate + Dihydrofolate (R02237, EC 6.3.2.12, 6.3.2.17). Catalysed by dihydrofolate synthase / folylpolyglutamate synthase: KPNIH29_18840.
(12) Dihydrofolate <=> Tetrahydrofolate. Tetrahydrofolate + NAD+ <=> Dihydrofolate + NADH + H+ (R00936, EC 1.5.1.3). Catalysed by dihydrofolate reductase: folA (KPNIH29_04035); dihydromonapterin reductase / dihydrofolate reductase: KPNIH29_12055; dihydrofolate reductase (trimethoprim resistance protein): KPNIH29_26440. Alternatively: Tetrahydrofolate + NADP+ <=> Dihydrofolate + NADPH + H+ (R00939, EC 1.5.1.3). Catalysed by dihydrofolate reductase: folA; dihydromonapterin reductase / dihydrofolate reductase: KPNIH29_12055; dihydrofolate reductase (trimethoprim resistance protein): KPNIH29_26440.

[PreQ1 biosynthesis, GTP => 7-Aminomethyl-7-deazaguanine (module M00988, complete in this genome)]
(1) GTP => Formamidopyrimidine nucleoside triphosphate. Reaction R00428 (folE), as in step 1 of module M00126.
(2) Formamidopyrimidine nucleoside triphosphate => 2,5-Diaminopyrimidine nucleoside triphosphate. Reaction R05046 (folE), as in step 2 of module M00126.
(3) 2,5-Diaminopyrimidine nucleoside triphosphate => 2,5-Diamino-6-(5'-triphosphoryl-3',4'-trihydroxy-2'-oxopentyl)-amino-4-oxopyrimidine. Reaction R05048 (folE), as in step 3 of module M00126.
(4) 2,5-Diamino-6-(5'-triphosphoryl-3',4'-trihydroxy-2'-oxopentyl)-amino-4-oxopyrimidine => 7,8-Dihydroneopterin 3'-triphosphate. Reaction R04639 (folE), as in step 4 of module M00126.
(5) 7,8-Dihydroneopterin 3'-triphosphate => 6-Carboxy-5,6,7,8-tetrahydropterin. 7,8-Dihydroneopterin 3'-triphosphate + H2O <=> 6-Carboxy-5,6,7,8-tetrahydropterin + Acetaldehyde + Triphosphate (R09959, EC 4.1.2.50). Catalysed by 6-pyruvoyltetrahydropterin/6-carboxytetrahydropterin synthase: KPNIH29_21070.
(6) 6-Carboxy-5,6,7,8-tetrahydropterin => 7-Carboxy-7-carbaguanine. 6-Carboxy-5,6,7,8-tetrahydropterin <=> 7-Carboxy-7-carbaguanine + Ammonia (R10002, EC 4.3.99.3). Catalysed by 7-carboxy-7-deazaguanine synthase: KPNIH29_21075.
(7) 7-Carboxy-7-carbaguanine => 7-Cyano-7-carbaguanine. 2 ATP + Ammonia + 7-Carboxy-7-carbaguanine <=> 2 AMP + 2 Diphosphate + 7-Cyano-7-carbaguanine (R09978, EC 6.3.4.20). Catalysed by 7-cyano-7-deazaguanine synthase: KPNIH29_05950.
(8) 7-Cyano-7-carbaguanine => 7-Aminomethyl-7-carbaguanine. 7-Aminomethyl-7-carbaguanine + 2 NADP+ <=> 7-Cyano-7-carbaguanine + 2 NADPH + 2 H+ (R07605, EC 1.7.1.13). Catalysed by 7-cyano-7-deazaguanine reductase: queF (KPNIH29_21160).

[Molybdenum cofactor biosynthesis, GTP => molybdenum cofactor (module M00880, complete in this genome)]
(1) GTP => (8S)-3',8-Cyclo-7,8-dihydroguanosine 5'-triphosphate. GTP + S-Adenosyl-L-methionine + Reduced acceptor <=> (8S)-3',8-Cyclo-7,8-dihydroguanosine 5'-triphosphate + 5'-Deoxyadenosine + L-Methionine + Acceptor (R09394, EC 4.1.99.22). Catalysed by GTP 3',8-cyclase: moaA (KPNIH29_08420).
(2) (8S)-3',8-Cyclo-7,8-dihydroguanosine 5'-triphosphate => Precursor Z. (8S)-3',8-Cyclo-7,8-dihydroguanosine 5'-triphosphate + H2O <=> Precursor Z + Diphosphate (R11372, EC 4.6.1.17). Catalysed by cyclic pyranopterin monophosphate synthase: moaC (KPNIH29_08430).
(3) Precursor Z => Molybdopterin. Precursor Z + 2 Thiocarboxy-[sulfur-carrier protein] <=> Molybdopterin + 2 Sulfur-carrier protein (R09395, EC 2.8.1.12). Catalysed by molybdopterin synthase catalytic subunit: moaE (KPNIH29_08440).
(4) Molybdopterin => Adenylated molybdopterin. ATP + Molybdopterin <=> Diphosphate + Adenylated molybdopterin (R09726, EC 2.7.7.75). Catalysed by molybdopterin adenylyltransferase: KPNIH29_08425; molybdopterin adenylyltransferase: mogA (KPNIH29_03895).
(5) Adenylated molybdopterin => Molybdoenzyme molybdenum cofactor. Adenylated molybdopterin + Molybdate <=> Molybdoenzyme molybdenum cofactor + AMP + H2O (R09735, EC 2.10.1.1). Catalysed by molybdopterin molybdotransferase: KPNIH29_08690.

[Further reactions]
- GTP => 2,5-Diamino-6-(5-phospho-D-ribosylamino)pyrimidin-4(3H)-one. GTP + 4 H2O <=> Formate + 2,5-Diamino-6-(5-phospho-D-ribosylamino)pyrimidin-4(3H)-one + 2 Orthophosphate (R00425, EC 3.5.4.25). Catalysed by GTP cyclohydrolase II: ribA (KPNIH29_11100).
- 7,8-Dihydroneopterin 3'-triphosphate => 6-Pyruvoyltetrahydropterin. 7,8-Dihydroneopterin 3'-triphosphate <=> 6-Pyruvoyltetrahydropterin + Triphosphate (R04286, EC 4.2.3.12). Catalysed by 6-pyruvoyltetrahydropterin/6-carboxytetrahydropterin synthase: KPNIH29_21070.
- 7,8-Dihydroneopterin 3'-triphosphate <=> 7,8-Dihydromonapterin 3'-triphosphate (R11082, EC 5.1.99.7). Catalysed by D-erythro-7,8-dihydroneopterin triphosphate epimerase: folX (KPNIH29_18770).
- 7,8-Dihydroneopterin => 7,8-Dihydroxanthopterin. 7,8-Dihydroneopterin + Oxygen <=> 7,8-Dihydroxanthopterin + Formate + Glycolaldehyde (R11037, EC 1.13.11.81). Catalysed by 7,8-dihydroneopterin aldolase/epimerase/oxygenase: folB.
- 7,8-Dihydroneopterin <=> 7,8-Dihydromonapterin (R11073, EC 5.1.99.8). Catalysed by 7,8-dihydroneopterin aldolase/epimerase/oxygenase: folB.
- 7,8-Dihydromonapterin => 5,6,7,8-Tetrahydromonapterin. 5,6,7,8-Tetrahydromonapterin + NADP+ <=> 7,8-Dihydromonapterin + NADPH + H+ (R11019, EC 1.5.1.50). Catalysed by dihydromonapterin reductase / dihydrofolate reductase: KPNIH29_12055.
- Dihydrofolate <=> Folate. Dihydrofolate + NAD+ <=> Folate + NADH + H+ (R02235, EC 1.5.1.3). Catalysed by dihydrofolate reductase: folA; dihydrofolate reductase (trimethoprim resistance protein): KPNIH29_26440.
- Folate => Tetrahydrofolate. Tetrahydrofolate + 2 NAD+ <=> Folate + 2 NADH + 2 H+ (R00937, EC 1.5.1.3). Catalysed by dihydrofolate reductase: folA; dihydrofolate reductase (trimethoprim resistance protein): KPNIH29_26440.
- Tetrahydrofolate <=> THF-L-glutamate. ATP + Tetrahydrofolate + L-Glutamate <=> ADP + Orthophosphate + THF-L-glutamate (R00942, EC 6.3.2.17). Catalysed by dihydrofolate synthase / folylpolyglutamate synthase: KPNIH29_18840.
- Folate => Tetrahydrofolate. Tetrahydrofolate + 2 NADP+ <=> Folate + 2 NADPH + 2 H+ (R00940, EC 1.5.1.3). Catalysed by dihydrofolate reductase: folA; dihydrofolate reductase (trimethoprim resistance protein): KPNIH29_26440.
- Dihydrofolate <=> Folate. Dihydrofolate + NADP+ <=> Folate + NADPH + H+ (R02236, EC 1.5.1.3). Catalysed by dihydrofolate reductase: folA; dihydrofolate reductase (trimethoprim resistance protein): KPNIH29_26440.
- 7,8-Dihydrobiopterin => Tetrahydrobiopterin. Tetrahydrobiopterin + NADP+ <=> 7,8-Dihydrobiopterin + NADPH + H+ (R11765, EC 1.5.1.3). Catalysed by dihydrofolate reductase: folA.
- Molybdoenzyme molybdenum cofactor => Guanylyl molybdenum cofactor. Molybdoenzyme molybdenum cofactor + GTP <=> Guanylyl molybdenum cofactor + Diphosphate (R11581, EC 2.7.7.77). Catalysed by molybdenum cofactor guanylyltransferase: mobA (KPNIH29_00100).
- Chorismate => 4-Amino-4-deoxychorismate. Chorismate + L-Glutamine <=> 4-Amino-4-deoxychorismate + L-Glutamate (R01716, EC 2.6.1.85). Catalysed by para-aminobenzoate synthetase component II: KPNIH29_24245; para-aminobenzoate synthetase component I: pabB (KPNIH29_16620).
- 4-Amino-4-deoxychorismate => 4-Aminobenzoate. 4-Amino-4-deoxychorismate <=> 4-Aminobenzoate + Pyruvate (R05553, EC 4.1.3.38). Catalysed by 4-amino-4-deoxychorismate lyase: KPNIH29_09850.
- THF-polyglutamate <=> THF-polyglutamate. ATP + THF-polyglutamate(n) + L-Glutamate <=> ADP + Orthophosphate + THF-polyglutamate(n+1) (R04241, EC 6.3.2.17). Catalysed by dihydrofolate synthase / folylpolyglutamate synthase: KPNIH29_18840.

[Modules complete in this genome]
- Tetrahydrofolate biosynthesis, GTP => THF (M00126)
- Molybdenum cofactor biosynthesis, GTP => molybdenum cofactor (M00880)
- PreQ1 biosynthesis, GTP => 7-Aminomethyl-7-deazaguanine (M00988)
